One subsystem of iCN718 strain model 470.3354, a genome-scale metabolic model of Acinetobacter baumannii strain 470.3354: 11 reactions and 14 genes.

reaction | equation | compartment | EC | gene rule | PMID
Succinyldiaminopimelate transaminase | 2-Oxoglutarate + N-Succinyl-LL-2,6-diaminoheptanedioate <-> L-Glutamate + N-Succinyl-2-L-amino-6-oxoheptanedioate | cytosol | 2.6.1.17 | ABAYE2181 | -
Succinyl-diaminopimelate desuccinylase | H2O + N-Succinyl-LL-2,6-diaminoheptanedioate -> LL-2,6-Diaminoheptanedioate + Succinate | cytosol | 3.5.1.18 | ABAYE0676 | -
Diaminopimelate epimerase | LL-2,6-Diaminoheptanedioate <-> Meso-2,6-Diaminoheptanedioate | cytosol | 5.1.1.7 | ABAYE0861 | -
Diaminopimelate decarboxylase | Meso-2,6-Diaminoheptanedioate + H+ -> CO2 + L-Lysine | cytosol | 4.1.1.20 | ABAYE0860 | -
Lysyl-tRNA synthetase | ATP C10H12N5O13P3 + L-Lysine + TRNA(Lys) -> AMP C10H12N5O7P + L-Lysine-tRNA (Lys) + Diphosphate | cytosol | 6.1.1.6 | ABAYE0854 or ABAYE2794 | -
Dihydrodipicolinate synthase | L-Aspartate 4-semialdehyde + Pyruvate -> 2,3-Dihydrodipicolinate + 2 H2O + H+ | cytosol | - | ABAYE0058 or ABAYE2388 or ABAYE2878 or ABAYE3671 | -
Dihydrodipicolinate reductase (NADH) reversible | 2,3-Dihydrodipicolinate + H+ + NADH -> NAD+ + 2,3,4,5-Tetrahydrodipicolinate | cytosol | 1.3.1.26 | ABAYE0036 | -
Tetrahydrodipicolinate succinylase | H2O + Succinyl-CoA + 2,3,4,5-Tetrahydrodipicolinate -> CoA + N-Succinyl-2-L-amino-6-oxoheptanedioate | cytosol | 2.3.1.117 | ABAYE0923 | -
Dihydrodipicolinate reductase (NADPH) | 2,3-Dihydrodipicolinate + H+ + NADPH -> NADP+ + 2,3,4,5-Tetrahydrodipicolinate | cytosol | 1.3.1.26 | ABAYE0036 | -
Homoserine dehydrogenase  NADH   irreversible | L-Aspartate 4-semialdehyde + H+ + NADH <-> L-Homoserine + NAD+ | cytosol | 1.1.1.3 | ABAYE1937 or ABAYE3530 | -
Homoserine dehydrogenase (NADPH) | L-Homoserine + NADP+ <-> L-Aspartate 4-semialdehyde + H+ + NADPH | cytosol | 1.1.1.3 | ABAYE1937 or ABAYE3530 | -

Subsystem: Lysine biosynthesis